SRR9219934.asm1 (Gibbons-Lab/2021_microbiome_course_data): Transport (part 1 of 2)
Organism: an organism or community that the file does not name
221 reactions and 252 genes.
The model file names no subsystems; reactions are grouped by the subsystem or pathway that their identifiers have in BiGG, VMH, KEGG or MetaCyc, so a group may be only a fragment of its pathway.

1. 2  hydroxymethyl phenol transport inout via proton symport
   2 Hydroxymethyl phenol [extracellular space] + H+ [extracellular space] <-> 2 Hydroxymethyl phenol [cytosol] + H+ [cytosol]

2. 4-hydroxy-L-threonine transport
   4-Hydroxy-L-threonine [extracellular space] <-> 4-Hydroxy-L-threonine [periplasm]
   Genes: k141_138_69 or k141_176_131 or k141_194_36 or k141_23_85

3. N-Acetyl-D-glucosamine transport via PEP:Pyr PTS
   N-Acetyl-D-glucosamine [extracellular space] + Phosphoenolpyruvate [cytosol] -> N-Acetyl-D-glucosamine 6-phosphate [cytosol] + Pyruvate [cytosol]
   Genes: k141_165_285 or k141_170_83 or (k141_170_83 and k141_31_122) or (k141_170_83 and k141_31_122 and k141_40_315)

4. Galactose transport via PTS
   D-Galactose [extracellular space] + Phosphoenolpyruvate [cytosol] <-> D-Galactose 6-phosphate [cytosol] + Pyruvate [cytosol]
   Genes: k141_169_125 and k141_169_126 and k141_170_83

5. Lactose transport via PEP:Pyr PTS
   Lactose [extracellular space] + Phosphoenolpyruvate [cytosol] <-> Lactose-6-phosphate [cytosol] + Pyruvate [cytosol]
   Genes: k141_169_125 and k141_169_126

6. Adenosine transport in via proton symport
   Adenosine [extracellular space] + H+ [extracellular space] -> Adenosine [cytosol] + H+ [cytosol]
   Genes: k141_194_87

7. Dipeptide transport via ABC system ala-gln
   Ala-Gln [extracellular space] + ATP [cytosol] + H2O [cytosol] -> ADP [cytosol] + Ala-Gln [cytosol] + H+ [cytosol] + Phosphate [cytosol]
   Genes: k141_169_24

8. Dipeptide transport via ABC system ala-gly
   L-alanylglycine [extracellular space] + ATP [cytosol] + H2O [cytosol] -> ADP [cytosol] + L-alanylglycine [cytosol] + H+ [cytosol] + Phosphate [cytosol]
   Genes: k141_169_24

9. Dipeptide transport via ABC system ala-his
   Ala-His [extracellular space] + ATP [cytosol] + H2O [cytosol] -> ADP [cytosol] + Ala-His [cytosol] + H+ [cytosol] + Phosphate [cytosol]
   Genes: k141_169_24

10. Dipeptide transport via ABC system ala-leu
   Ala-Leu [extracellular space] + ATP [cytosol] + H2O [cytosol] -> ADP [cytosol] + Ala-Leu [cytosol] + H+ [cytosol] + Phosphate [cytosol]
   Genes: k141_169_24

11. Dipeptide transport via ABC system ala-thr
   Ala-L-Thr-L [extracellular space] + ATP [cytosol] + H2O [cytosol] -> ADP [cytosol] + Ala-L-Thr-L [cytosol] + H+ [cytosol] + Phosphate [cytosol]
   Genes: k141_169_24

12. L-alanine transport via ABC system
   L-Alanine [extracellular space] + ATP [cytosol] + H2O [cytosol] -> ADP [cytosol] + L-Alanine [cytosol] + H+ [cytosol] + Phosphate [cytosol]
   Genes: k141_169_303 or k141_169_304 or k141_176_5 or k141_183_118 or (k141_39_100 and k141_39_97 and k141_39_98 and k141_39_99)

13. D-Allose transport (transport mechanism unknown - evidence from biolog data)
   D-Allose [extracellular space] <-> D-Allose [cytosol]

14. Arbutin transport via PEPPyr PTS
   Arbutin [extracellular space] + Phosphoenolpyruvate [cytosol] -> Arbutin 6-phosphate [cytosol] + Pyruvate [cytosol]
   Genes: k141_170_83 or (k141_165_285 and k141_170_83)

15. L-arabinose transport via proton symport
   L-Arabinose [extracellular space] + H+ [extracellular space] -> L-Arabinose [cytosol] + H+ [cytosol]
   Genes: k141_145_2 or k141_165_159

16. L-ascorbate transport via PEP:Pyr PTS
   L-Ascorbate [extracellular space] + Phosphoenolpyruvate [cytosol] -> L-ascorbate-6-phosphate [cytosol] + Pyruvate [cytosol]
   Genes: k141_170_83 and k141_75_181

17. L asparagine reversible transport via proton symport
   L-Asparagine [extracellular space] + H+ [extracellular space] -> L-Asparagine [cytosol] + H+ [cytosol]
   Genes: k141_194_95 or k141_23_143 or k141_75_129

18. Arsenite transport via diffusion (extracellular to cytoplasm)
   Arsenite [cytosol] <-> Arsenite [extracellular space]
   Genes: k141_39_27

19. Arsenate transporter
   Arsenate [cytosol] -> Arsenate [extracellular space]
   Genes: k141_39_27

20. L-aspartate transport via ABC system, EC 3.6.3.21
   L-Aspartate [extracellular space] + ATP [cytosol] + H2O [cytosol] -> ADP [cytosol] + L-Aspartate [cytosol] + H+ [cytosol] + Phosphate [cytosol]
   Genes: k141_169_303 or k141_169_304 or k141_176_5 or k141_183_118 or (k141_169_303 and k141_169_304) or (k141_31_136 and k141_31_137 and k141_31_138)

21. L aspartate reversible transport via proton symport
   L-Aspartate [extracellular space] + H+ [extracellular space] -> L-Aspartate [cytosol] + H+ [cytosol]
   Genes: k141_149_4 or k141_194_95 or k141_23_143 or k141_75_129 or k141_75_72

22. Beta Alanine transport in via proton symport
   Beta-Alanine [extracellular space] + H+ [extracellular space] -> Beta-Alanine [cytosol] + H+ [cytosol]
   Genes: k141_165_336

23. Butanesulfonate transport via ABC system
   ATP [cytosol] + Butanesulfonate [extracellular space] + H2O [cytosol] -> ADP [cytosol] + Butanesulfonate [cytosol] + H+ [cytosol] + Phosphate [cytosol]
   Genes: k141_183_126 and k141_206_125

24. Calcium efflux  via ABC system, EC 3.6.3.8
   ATP [cytosol] + Calcium [cytosol] + H2O [cytosol] -> ADP [cytosol] + Calcium [extracellular space] + H+ [cytosol] + Phosphate [cytosol]
   Genes: k141_35_31

25. Calcium transport inout via proton antiporter
   Calcium [cytosol] + H+ [extracellular space] -> Calcium [extracellular space] + H+ [cytosol]
   Genes: k141_175_19

26. Cytochrome c peroxidase
   2 Ferrocytochrome c C42H53FeN8O6S2 [cytosol] + Hydrogen peroxide [periplasm] -> 2 Ferricytochrome c C42H52FeN8O6S2 [cytosol] + 2 H2O [periplasm]
   Genes: k141_200_9

27. Cadmium transport out via ABC system, EC 3.6.3.3, 3.6.3.46
   ATP [cytosol] + Cadmium [cytosol] + H2O [cytosol] -> ADP [cytosol] + Cadmium [extracellular space] + H+ [cytosol] + Phosphate [cytosol]
   Genes: k141_206_11 or k141_39_85

28. Cellobiose transport via ATP transporter
   ATP [cytosol] + Cellobiose [extracellular space] + H2O [cytosol] -> ADP [cytosol] + Cellobiose [cytosol] + H+ [cytosol] + Phosphate [cytosol]
   Genes: k141_19_16 and k141_23_42

29. L-carnitine transport via ABC system
   ATP [cytosol] + L-Carnitine [extracellular space] + H2O [cytosol] -> ADP [cytosol] + L-Carnitine [cytosol] + H+ [cytosol] + Phosphate [cytosol]
   Genes: k141_194_121 or (k141_194_121 and k141_194_122)

30. Cytosine transport in via proton symport
   Cytosine [extracellular space] + H+ [extracellular space] -> Cytosine [cytosol] + H+ [cytosol]
   Genes: k141_206_151

31. Crotonobetaine transport in via ABC system
   ATP [cytosol] + Crotonobetaine [extracellular space] + H2O [cytosol] -> ADP [cytosol] + Crotonobetaine [cytosol] + H+ [cytosol] + Phosphate [cytosol]
   Genes: k141_194_121 or (k141_194_121 and k141_194_122)

32. L-cysteine transport via ABC system, EC 3.6.3.21
   ATP [cytosol] + L-Cysteine [extracellular space] + H2O [cytosol] -> ADP [cytosol] + L-Cysteine [cytosol] + H+ [cytosol] + Phosphate [cytosol]
   Genes: k141_169_303 or k141_169_304 or k141_176_5 or k141_183_118 or (k141_169_304 and k141_170_169)

33. Cytidine transport in via proton symport
   Cytidine [extracellular space] + H+ [extracellular space] -> Cytidine [cytosol] + H+ [cytosol]
   Genes: k141_170_97 or k141_194_87 or k141_194_90

34. Major Facilitator(MFS) TCDB:2.A.1.14.6
   Chloride [extracellular space] <-> Chloride [cytosol]
   Genes: k141_18_20

35. D-alanine transport via proton symport
   D-Alanine [extracellular space] + H+ [extracellular space] -> D-Alanine [cytosol] + H+ [cytosol]
   Genes: k141_35_62 or k141_40_190 or k141_60_29

36. Dodecanoate transport via proton symport
   Dodecanoate (n-C12:0) [periplasm] + H+ [periplasm] -> Dodecanoate (n-C12:0) [cytosol] + H+ [cytosol]
   Genes: k141_170_129

37. Dihydroxyacetone transport via facilitated diffusion
   Dihydroxyacetone [extracellular space] <-> Dihydroxyacetone [cytosol]
   Genes: k141_2_94

38. Dipeptide transport via ABC system  ala asp
   Ala L asp L [extracellular space] + ATP [cytosol] + H2O [cytosol] -> ADP [cytosol] + Ala L asp L [cytosol] + H+ [cytosol] + Phosphate [cytosol]
   Genes: k141_169_24 or (k141_19_13 and k141_19_14 and k141_19_15 and k141_23_67)

39. Dipeptide transport via ABC system  gly glu
   ATP [cytosol] + Gly glu L [extracellular space] + H2O [cytosol] -> ADP [cytosol] + Gly glu L [cytosol] + H+ [cytosol] + Phosphate [cytosol]
   Genes: k141_169_24 or (k141_19_13 and k141_19_14 and k141_19_15 and k141_23_67)

40. Dipeptide transport via ABC system  met ala
   ATP [cytosol] + H2O [cytosol] + Met L ala L C8H16N2O3S [extracellular space] -> ADP [cytosol] + H+ [cytosol] + Met L ala L C8H16N2O3S [cytosol] + Phosphate [cytosol]
   Genes: k141_169_24 or (k141_19_13 and k141_19_14 and k141_19_15 and k141_23_67)

41. Dipeptide transport via ABC system  gly asp
   ATP [cytosol] + Gly asp L [extracellular space] + H2O [cytosol] -> ADP [cytosol] + Gly asp L [cytosol] + H+ [cytosol] + Phosphate [cytosol]
   Genes: k141_169_24 or (k141_19_13 and k141_19_14 and k141_19_15 and k141_23_67)

42. Dipeptide transport via ABC system  gly pro L
   ATP [cytosol] + Gly pro L C7H12N2O3 [extracellular space] + H2O [cytosol] -> ADP [cytosol] + Gly pro L C7H12N2O3 [cytosol] + H+ [cytosol] + Phosphate [cytosol]
   Genes: k141_169_24 or (k141_19_13 and k141_19_14 and k141_19_15 and k141_23_67)

43. Dipeptide transport via ABC system  cgly
   ATP [cytosol] + Cys Gly [extracellular space] + H2O [cytosol] -> ADP [cytosol] + Cys Gly [cytosol] + H+ [cytosol] + Phosphate [cytosol]
   Genes: k141_169_24 or (k141_19_13 and k141_19_14 and k141_19_15 and k141_23_67)

44. Dipeptide transport via ABC system  ala glu
   Ala L glu L [extracellular space] + ATP [cytosol] + H2O [cytosol] -> ADP [cytosol] + Ala L glu L [cytosol] + H+ [cytosol] + Phosphate [cytosol]
   Genes: k141_169_24 or (k141_19_13 and k141_19_14 and k141_19_15 and k141_23_67)

45. Dipeptide transport via ABC system  gly asn
   ATP [cytosol] + Gly asn L [extracellular space] + H2O [cytosol] -> ADP [cytosol] + Gly asn L [cytosol] + H+ [cytosol] + Phosphate [cytosol]
   Genes: k141_169_24 or (k141_19_13 and k141_19_14 and k141_19_15 and k141_23_67)

46. 5-Deoxy-D-ribose transport by diffusion
   5'-deoxyribose [cytosol] -> 5'-deoxyribose [extracellular space]

47. S-methyl-5-thio-D-ribose 1-phosphate transport via diffusion
   5-Methylthio-5-deoxy-D-ribulose 1-phosphate [cytosol] -> 5-Methylthio-5-deoxy-D-ribulose 1-phosphate [extracellular space]

48. D-serine transport via proton symport
   H+ [extracellular space] + D-Serine [extracellular space] -> H+ [cytosol] + D-Serine [cytosol]
   Genes: k141_35_62 or k141_40_190 or k141_60_29

49. 1-deoxy-d-xyluose transport
   1-deoxy-D-xylulose [extracellular space] <-> 1-deoxy-D-xylulose [periplasm]
   Genes: k141_138_69 or k141_176_131 or k141_194_36 or k141_23_85

50. Ethanolamine transport inout via proton symport
   Ethanolamine [extracellular space] + H+ [extracellular space] -> Ethanolamine [cytosol] + H+ [cytosol]
   Genes: k141_170_57

51. Ethanesulfonate transport via ABC system
   ATP [cytosol] + Ethanesulfonate [extracellular space] + H2O [cytosol] -> ADP [cytosol] + Ethanesulfonate [cytosol] + H+ [cytosol] + Phosphate [cytosol]
   Genes: k141_183_126 and k141_206_125

52. Iron (II) transport via ABC system
   ATP [cytosol] + Fe2+ [extracellular space] + H2O [cytosol] -> ADP [cytosol] + Fe2+ [cytosol] + H+ [cytosol] + Phosphate [cytosol]
   Genes: k141_31_201 or k141_39_148 or (k141_215_5 and k141_31_199) or (k141_31_199 and k141_31_200 and k141_31_201) or (k141_215_5 and k141_215_6 and k141_215_7 and k141_31_201)

53. Iron transport from ferric-dicitrate via ABC system
   ATP [cytosol] + Fe(III)dicitrate [extracellular space] + H2O [cytosol] -> ADP [cytosol] + 2 Citrate [cytosol] + Iron (Fe3+) [cytosol] + H+ [cytosol] + Phosphate [cytosol]
   Genes: k141_31_199 and k141_31_200

54. Ferric iron uptake, plasma membrane
   Iron (Fe3+) [extracellular space] <-> Iron (Fe3+) [cytosol]
   Genes: (k141_183_55 and k141_183_56) or (k141_183_56 and k141_74_2)

55. Iron (III) transport via ABC system, EC 3.6.3.30
   ATP [cytosol] + Iron (Fe3+) [extracellular space] + H2O [cytosol] -> ADP [cytosol] + Iron (Fe3+) [cytosol] + H+ [cytosol] + Phosphate [cytosol]
   Genes: k141_175_42 or k141_31_201 or k141_39_13 or k141_39_14 or k141_75_30 or (k141_175_42 and k141_175_43) or (k141_175_42 and k141_39_13) or (k141_175_43 and k141_39_14) or (k141_39_13 and k141_39_14) or (k141_39_13 and k141_76_14)

56. Iron  III  dicitrate transport via ABC system
   ATP [cytosol] + 2 Citrate [extracellular space] + Iron (Fe3+) [extracellular space] + H2O [cytosol] -> ADP [cytosol] + 2 Citrate [cytosol] + Iron (Fe3+) [cytosol] + H+ [cytosol] + Phosphate [cytosol]
   Genes: k141_215_8 or k141_39_14 or (k141_175_42 and k141_175_43) or (k141_39_13 and k141_39_14) or (k141_215_5 and k141_215_7 and k141_31_199)

57. Formate transport in via proton symport
   Formate [extracellular space] + H+ [extracellular space] -> Formate [cytosol] + H+ [cytosol]
   Genes: k141_170_16 or k141_176_106

58. D-fructose transport via PEP:Pyr PTS
   D-Fructose [extracellular space] + Phosphoenolpyruvate [cytosol] -> D-Fructose 1-phosphate [cytosol] + Pyruvate [cytosol]
   Genes: k141_136_121 or k141_194_84 or (k141_136_119 and k141_169_208) or (k141_169_206 and k141_170_83) or (k141_169_207 and k141_170_83) or (k141_169_208 and k141_170_83) or (k141_170_83 and k141_194_84) or (k141_2_119 and k141_2_120) or (k141_136_118 and k141_169_208 and k141_75_15) or (k141_136_119 and k141_169_208 and k141_75_14) or (k141_136_119 and k141_169_206 and k141_169_208 and k141_75_14) or (k141_169_206 and k141_169_207 and k141_169_208 and k141_170_83)

59. Fumarate reversible transport via symport
   Fumarate [extracellular space] + H+ [extracellular space] -> Fumarate [cytosol] + H+ [cytosol]
   Genes: k141_193_8 or k141_31_36

60. D-galactonate transport via proton symport, reversible
   D-Galactonate [extracellular space] + H+ [extracellular space] -> D-Galactonate [cytosol] + H+ [cytosol]
   Genes: k141_136_112

61. Galactarate transport in via proton symport
   D Galactarate [extracellular space] + H+ [extracellular space] -> D Galactarate [cytosol] + H+ [cytosol]
   Genes: k141_165_209

62. Galactitol transport via PEP:Pyr PTS
   Galactitol [extracellular space] + Phosphoenolpyruvate [cytosol] -> Galactitol 1-phosphate [cytosol] + Pyruvate [cytosol]
   Genes: k141_170_83 or (k141_194_160 and k141_39_50) or (k141_39_50 and k141_53_19) or (k141_53_18 and k141_53_19) or (k141_170_83 and k141_39_50 and k141_53_19)

63. D-galacturonate transport via proton symport, reversible
   D-Galacturonate [extracellular space] + H+ [extracellular space] -> D-Galacturonate [cytosol] + H+ [cytosol]
   Genes: k141_165_209

64. D-galactose transport via ABC system, EC 3.6.3.17
   ATP [cytosol] + D-Galactose [extracellular space] + H2O [cytosol] -> ADP [cytosol] + D-Galactose [cytosol] + H+ [cytosol] + Phosphate [cytosol]
   Genes: k141_194_101 or (k141_75_27 and k141_75_28 and k141_75_29)

65. D galactose transport in via proton symport
   D-Galactose [extracellular space] + H+ [extracellular space] -> D-Galactose [cytosol] + H+ [cytosol]
   Genes: k141_165_159 or k141_165_197 or k141_169_163 or k141_40_152 or k141_75_111

66. D-glucosamine transport via PEP:Pyr PTS
   D-Glucosamine [extracellular space] + Phosphoenolpyruvate [cytosol] -> D-Glucosamine 6-phosphate [cytosol] + Pyruvate [cytosol]
   Genes: k141_165_285 or k141_170_83 or k141_35_33 or (k141_170_83 and k141_31_122)

67. Gamma butyrobetaine transport in via ABC system
   ATP [cytosol] + Gamma-butyrobetaine [extracellular space] + H2O [cytosol] -> ADP [cytosol] + Gamma-butyrobetaine [cytosol] + H+ [cytosol] + Phosphate [cytosol]
   Genes: k141_194_121 and k141_194_122

68. D-gluconate transport via proton symport, reversible
   D-Gluconate [extracellular space] + H+ [extracellular space] -> D-Gluconate [cytosol] + H+ [cytosol]
   Genes: k141_39_141 or k141_53_10

69. D-glucuronate transport via proton symport, reversible
   D-Glucuronate [extracellular space] + H+ [extracellular space] -> D-Glucuronate [cytosol] + H+ [cytosol]
   Genes: k141_165_209 or k141_165_224

70. D-glucose transport via ABC system, EC 3.6.3.17
   ATP [cytosol] + D-Glucose [extracellular space] + H2O [cytosol] -> ADP [cytosol] + D-Glucose [cytosol] + H+ [cytosol] + Phosphate [cytosol]
   Genes: k141_39_103 or (k141_39_104 and k141_75_27) or (k141_39_102 and k141_39_104 and k141_75_27) or (k141_75_27 and k141_75_28 and k141_75_29)

71. D-glucose transport via PEP:Pyr PTS
   D-Glucose [extracellular space] + Phosphoenolpyruvate [cytosol] -> D-Glucose 6-phosphate [cytosol] + Pyruvate [cytosol]
   Genes: k141_165_285 or (k141_169_10 and k141_170_82) or (k141_169_206 and k141_170_83) or (k141_169_207 and k141_170_83) or (k141_169_208 and k141_170_83) or (k141_170_83 and k141_40_315)

72. L-glutamine transport via ABC system, EC 3.6.3.21
   ATP [cytosol] + L-Glutamine [extracellular space] + H2O [cytosol] -> ADP [cytosol] + L-Glutamine [cytosol] + H+ [cytosol] + Phosphate [cytosol]
   Genes: k141_169_303 or k141_169_304 or k141_176_5 or k141_176_84 or k141_183_118 or (k141_170_167 and k141_31_138) or (k141_176_5 and k141_176_6) or (k141_176_7 and k141_176_84) or (k141_169_304 and k141_169_306 and k141_176_5) or (k141_136_248 and k141_169_304 and k141_176_6 and k141_176_7)

73. Glucan transport via ATP transporter
   ATP [cytosol] + Beta-1,3/1,4-glucan (Barley, n=6, Glc beta1->3,4 Glc) [extracellular space] + H2O [cytosol] -> ADP [cytosol] + Beta-1,3/1,4-glucan (Barley, n=6, Glc beta1->3,4 Glc) [cytosol] + H+ [cytosol] + Phosphate [cytosol]
   Genes: k141_194_72

74. Glucan transport via ATP transporter
   ATP [cytosol] + Beta-1,3/1,4-glucan (Barley, n=4, Glc beta1->3,4 Glc) [extracellular space] + H2O [cytosol] -> ADP [cytosol] + Beta-1,3/1,4-glucan (Barley, n=4, Glc beta1->3,4 Glc) [cytosol] + H+ [cytosol] + Phosphate [cytosol]
   Genes: k141_194_72

75. L-glutamate transport via ABC system, EC 3.6.3.21
   ATP [cytosol] + L-Glutamate [extracellular space] + H2O [cytosol] -> ADP [cytosol] + L-Glutamate [cytosol] + H+ [cytosol] + Phosphate [cytosol]
   Genes: k141_169_303 or k141_169_304 or k141_176_5 or k141_183_118 or (k141_169_303 and k141_169_304) or (k141_176_5 and k141_176_6) or (k141_31_136 and k141_31_137 and k141_31_138)

76. L glutamate transport via proton symport  reversible
   L-Glutamate [extracellular space] + H+ [extracellular space] -> L-Glutamate [cytosol] + H+ [cytosol]
   Genes: k141_149_4 or k141_169_163 or k141_194_95 or k141_75_72

77. Na+/glutamate symport
   L-Glutamate [extracellular space] + Sodium [extracellular space] -> L-Glutamate [cytosol] + Sodium [cytosol]
   Genes: k141_149_4 or k141_169_118 or k141_31_76 or k141_75_72

78. Glycerol 3 phosphate transport in via proton symport
   Glycerol 3-phosphate [extracellular space] + H+ [extracellular space] -> Glycerol 3-phosphate [cytosol] + H+ [cytosol]
   Genes: k141_194_9

79. Glycine betaine transport via ABC system
   ATP [cytosol] + Glycine betaine [extracellular space] + H2O [cytosol] -> ADP [cytosol] + Glycine betaine [cytosol] + H+ [cytosol] + Phosphate [cytosol]
   Genes: k141_194_121 or (k141_165_318 and k141_165_319) or (k141_194_119 and k141_194_121) or (k141_194_121 and k141_194_122) or (k141_165_319 and k141_194_119 and k141_194_121)

80. Glycine betaine transport via proton symport, reversible
   Glycine betaine [extracellular space] + H+ [extracellular space] -> Glycine betaine [cytosol] + H+ [cytosol]
   Genes: k141_191_4

81. Sn-Glycerol 3-phosphate transport via ABC system, EC 3.6.3.20
   ATP [cytosol] + Glycerol 3-phosphate [extracellular space] + H2O [cytosol] -> ADP [cytosol] + Glycerol 3-phosphate [cytosol] + H+ [cytosol] + Phosphate [cytosol]
   Genes: (k141_39_101 and k141_39_102) or (k141_39_103 and k141_39_104)

82. Glycerol-3-phosphate : phosphate antiporter
   Glycerol 3-phosphate [extracellular space] + Phosphate [cytosol] -> Glycerol 3-phosphate [cytosol] + Phosphate [extracellular space]
   Genes: k141_194_9 or k141_73_1 or k141_73_27

83. Gly-Cys ABC transporters
   ATP [cytosol] + Gly-Cys [extracellular space] + H2O [cytosol] -> ADP [cytosol] + Gly-Cys [cytosol] + Phosphate [cytosol]
   Genes: k141_169_24

84. Dipeptide transport via ABC system gly-gln
   ATP [cytosol] + Gly-Gln [extracellular space] + H2O [cytosol] -> ADP [cytosol] + Gly-Gln [cytosol] + H+ [cytosol] + Phosphate [cytosol]
   Genes: k141_169_24

85. Tripeptide transport
   ATP [cytosol] + Glycine-glycine-glutamine tripeptide [extracellular space] + H2O [cytosol] -> ADP [cytosol] + Glycine-glycine-glutamine tripeptide [cytosol] + H+ [cytosol] + Phosphate [cytosol]
   Genes: k141_169_24

86. Gly-Leu ABC transporters
   ATP [cytosol] + Gly-Leu [extracellular space] + H2O [cytosol] -> ADP [cytosol] + Gly-Leu [cytosol] + Phosphate [cytosol]
   Genes: k141_169_24

87. Dipeptide transport via ABC system gly-met
   ATP [cytosol] + Gly-Met [extracellular space] + H2O [cytosol] -> ADP [cytosol] + Gly-Met [cytosol] + H+ [cytosol] + Phosphate [cytosol]
   Genes: k141_169_24

88. Gly-Phe ABC transporters
   ATP [cytosol] + Gly-Phe [extracellular space] + H2O [cytosol] -> ADP [cytosol] + Gly-Phe [cytosol] + Phosphate [cytosol]
   Genes: k141_169_24

89. Gly-Try ABC transporters
   ATP [cytosol] + Gly-Tyr [extracellular space] + H2O [cytosol] -> ADP [cytosol] + Gly-Tyr [cytosol] + Phosphate [cytosol]
   Genes: k141_169_24

90. Glycine transport via ABC system
   ATP [cytosol] + Glycine [periplasm] + H2O [cytosol] -> ADP [cytosol] + Glycine [cytosol] + H+ [cytosol] + Phosphate [cytosol]
   Genes: (k141_136_245 and k141_136_246 and k141_136_247 and k141_136_248) or (k141_206_161 and k141_39_100 and k141_39_98 and k141_39_99)

91. Glutathione transport
   ATP [cytosol] + Reduced glutathione [extracellular space] + H2O [cytosol] -> ADP [cytosol] + Reduced glutathione [cytosol] + H+ [cytosol] + Phosphate [cytosol]
   Genes: (k141_169_303 and k141_169_304) or (k141_169_304 and k141_170_169) or (k141_176_28 and k141_19_14) or (k141_176_28 and k141_176_31 and k141_194_72 and k141_23_43) or (k141_176_28 and k141_176_31 and k141_23_42 and k141_23_43) or (k141_176_28 and k141_194_72 and k141_23_41 and k141_23_43) or (k141_176_28 and k141_194_72 and k141_23_43 and k141_39_57) or (k141_176_28 and k141_23_41 and k141_23_42 and k141_23_43) or (k141_176_28 and k141_23_42 and k141_23_43 and k141_39_57)

92. H2s transport (diffusion)
   Hydrogen sulfide [cytosol] <-> Hydrogen sulfide [extracellular space]
   Genes: none (spontaneous)

93. Bicarbonate transport via ABC
   ATP [cytosol] + H2O [cytosol] + Bicarbonate [extracellular space] -> ADP [cytosol] + H+ [cytosol] + Bicarbonate [cytosol] + Phosphate [cytosol]
   Genes: k141_176_16

94. Hexadecanoate transport via proton symport
   H+ [periplasm] + Hexadecanoate (n-C16:0) [periplasm] -> H+ [cytosol] + Hexadecanoate (n-C16:0) [cytosol]
   Genes: k141_170_132

95. Heme transport via ABC system, EC 3.6.3.41
   ATP [cytosol] + H2O [cytosol] + Protoheme [extracellular space] -> ADP [cytosol] + H+ [cytosol] + Protoheme [cytosol] + Phosphate [cytosol]
   Genes: k141_194_51 or k141_215_5 or (k141_215_5 and k141_215_6)

96. Hexanesulfonate transport via ABC system
   ATP [cytosol] + H2O [cytosol] + Hexanesulfonate [extracellular space] -> ADP [cytosol] + H+ [cytosol] + Hexanesulfonate [cytosol] + Phosphate [cytosol]
   Genes: k141_183_126 and k141_206_125

97. Mercury transport
   Mercury charged 2 [extracellular space] <-> Mercury charged 2 [cytosol]

98. L-histidine transport via ABC system, EC 3.6.3.21
   ATP [cytosol] + H2O [cytosol] + L-Histidine [extracellular space] -> ADP [cytosol] + H+ [cytosol] + L-Histidine [cytosol] + Phosphate [cytosol]
   Genes: k141_169_303 or k141_169_304 or k141_170_165 or k141_170_167 or k141_170_168 or k141_170_169 or k141_176_5 or k141_183_118

99. L histidine reversible transport via proton symport
   H+ [extracellular space] + L-Histidine [extracellular space] -> H+ [cytosol] + L-Histidine [cytosol]
   Genes: k141_194_95

100. Hydroxymethl pyrimidine phosphate ABC transport
   4-Amino-5-hydroxymethyl-2-methylpyrimidine [extracellular space] + ATP [cytosol] + H2O [cytosol] -> 4-Amino-5-hydroxymethyl-2-methylpyrimidine [cytosol] + ADP [cytosol] + H+ [cytosol] + Phosphate [cytosol]
   Genes: k141_176_16

101. Ydroxyphenylacetate transport in via proton symporter
   4-Hydroxyphenylacetate [extracellular space] + H+ [extracellular space] -> 4-Hydroxyphenylacetate [cytosol] + H+ [cytosol]
   Genes: k141_40_256

102. Hydroquinone transport inout via proton symport
   H+ [extracellular space] + Hydroquinone [extracellular space] <-> H+ [cytosol] + Hydroquinone [cytosol]

103. Indoleacetaldehyde transport  extracellular
   Indole 3 acetaldehyde [cytosol] <-> Indole 3 acetaldehyde [extracellular space]

104. L-isoleucine transport via ABC system
   ATP [cytosol] + H2O [cytosol] + L-Isoleucine [extracellular space] -> ADP [cytosol] + H+ [cytosol] + L-Isoleucine [cytosol] + Phosphate [cytosol]
   Genes: k141_169_303 or k141_169_304 or k141_176_5 or k141_183_118 or (k141_39_100 and k141_39_97 and k141_39_98 and k141_39_99)

105. L isoleucine reversible transport via proton symport
   H+ [extracellular space] + L-Isoleucine [extracellular space] -> H+ [cytosol] + L-Isoleucine [cytosol]
   Genes: k141_206_94

106. Inositol transport in via ABC transport
   ATP [cytosol] + H2O [cytosol] + Myo-Inositol [extracellular space] -> ADP [cytosol] + H+ [cytosol] + Myo-Inositol [cytosol] + Phosphate [cytosol]
   Genes: k141_39_104

107. Inositol transport in via proton symport
   H+ [extracellular space] + Myo-Inositol [extracellular space] -> H+ [cytosol] + Myo-Inositol [cytosol]
   Genes: k141_165_159 or k141_165_35 or k141_40_152

108. Inosine transport in via proton symport
   H+ [extracellular space] + Inosine [extracellular space] -> H+ [cytosol] + Inosine [cytosol]
   Genes: k141_170_97

109. Isethionate transport via ABC system
   ATP [cytosol] + H2O [cytosol] + Isethionate [extracellular space] -> ADP [cytosol] + H+ [cytosol] + Isethionate [cytosol] + Phosphate [cytosol]
   Genes: k141_183_126 and k141_206_125

110. Lactose transport via ABC system (import)
   ATP [cytosol] + H2O [cytosol] + Lactose [extracellular space] -> ADP [cytosol] + H+ [cytosol] + Lactose [cytosol] + Phosphate [cytosol]
   Genes: k141_23_42 or k141_39_103 or (k141_39_102 and k141_39_103)

111. L-leucine transport via ABC system
   ATP [cytosol] + H2O [cytosol] + L-Leucine [extracellular space] -> ADP [cytosol] + H+ [cytosol] + L-Leucine [cytosol] + Phosphate [cytosol]
   Genes: k141_169_303 or k141_169_304 or k141_176_5 or k141_183_118 or (k141_39_100 and k141_39_97 and k141_39_98 and k141_39_99)

112. L-leucine transport in via sodium symport
   L-Leucine [periplasm] + Sodium [periplasm] <-> L-Leucine [cytosol] + Sodium [cytosol]
   Genes: k141_206_94